SRR9274569.asm1 (Gibbons-Lab/2021_microbiome_course_data): Lysine biosynthesis
Organism: an organism or community that the file does not name
3 reactions and 2 genes.
The model file names no subsystems; reactions are grouped by the subsystem or pathway that their identifiers have in BiGG, VMH, KEGG or MetaCyc, so a group may be only a fragment of its pathway.

reaction | equation | compartment | EC | gene rule | PMID
L-2,3,4,5-tetrahydrodipicolinate N2-acetyltransferase | Acetyl-CoA + H2O + 2,3,4,5-Tetrahydrodipicolinate <=> CoA + N-Acetyl-L-2-amino-6-oxopimelate | cytosol | 2.3.1.-, 2.3.1.89 | - | -
E N-acetyl-L,L-diaminopimelate aminotransferase | L-Glutamate + N-Acetyl-L-2-amino-6-oxopimelate <=> 2-Oxoglutarate + N6-Acetyl-LL-2,6-diaminoheptanedioate | cytosol | 2.6.1.- | k141_35_36 | -
N-acetyl-L,L-diaminopimelate deacetylase | H2O + N6-Acetyl-LL-2,6-diaminoheptanedioate <=> LL-2,6-Diaminoheptanedioate + Acetate | cytosol | 3.5.1.47 | k141_35_114 | -